Organism: Caenorhabditis elegans
Category: Metabolite Pathway / Metabolic

## Description
Phosphatidylcholines (PC) are a class of phospholipids that incorporate a phosphocholine headgroup into a diacylglycerol backbone. They are the most abundant phospholipid in eukaryotic cell membranes and has both structural and signalling roles. In eukaryotes, there exist two phosphatidylcholine biosynthesis pathways: the Kennedy pathway and the methylation pathway. The Kennedy pathway begins with the direct phosphorylation of free choline into phosphocholine followed by conversion into CDP-choline and subsequently phosphatidylcholine. It is the major synthesis route in animals. In the visualization, all enzymes that are dark green in colour are membrane-localized. The first reaction of the Kennedy pathway involves the cytosol-localized enzyme choline/ethanolamine kinase catalyzing the conversion of choline into phosphocholine. Second, choline-phosphate cytidylyltransferase, localized to the endoplasmic reticulum membrane, catalyzes the conversion of phosphocholine to CDP-choline. Last, choline/ethanolaminephosphotransferase catalyzes phosphatidylcholine biosynthesis from CDP-choline. It requires either magnesium or manganese ions as cofactors. A parallel Kennedy pathway forms phosphatidylethanolamine from ethanolamine. Phosphatidylethanolamines (PE) are a class of phospholipids that incorporate a phosphoric acid headgroup into a diacylglycerol backbone. They are the second most abundant phospholipid in eukaryotic cell membranes, and contrary to phosphatidylcholine, they are concentrated with phosphatidylserine in the cell membrane's inner leaflet. Phosphatidylethanolamine is also synthesized from phosphatidylserine at the mitochondrial inner membrane by phosphatidylserine decarboxylase. Phosphatidylserine, itself, is synthesized using a base-exchange reaction with phosphatidylcholine. This reaction is catalyzed by phosphatidylserine synthase which is located in the endoplasmic reticulum membrane.

## Reactions
1. Ethanolamine + Adenosine triphosphate => Adenosine diphosphate + Hydrogen Ion + O-Phosphoethanolamine; enzyme: Putative choline kinase B3 (ckb-3); EC 2.7.1.82
2. Cytidine triphosphate + O-Phosphoethanolamine => CDP-Ethanolamine + Pyrophosphate; enzyme: Phosphocholine CYtidylylTransferase (pcyt-2.1); EC 2.7.7.14
3. CDP-Ethanolamine + DG(16:1(9Z)/18:1(11Z)/0:0) => Cytidine monophosphate + PE(16:1(9Z)/18:1(11Z)); enzyme: Choline/EthanolaminePhosphoTransferase (cept-1)
4. Transport: PE(16:1(9Z)/18:1(11Z)) [Endoplasmic Reticulum Membrane] => PE(16:1(9Z)/18:1(11Z)) [Mitochondrial Inner Membrane]
5. Transport: PS(16:1(9Z)/18:1(11Z)) [Endoplasmic Reticulum Membrane] => PS(16:1(9Z)/18:1(11Z)) [Mitochondrial Inner Membrane]
6. PS(16:1(9Z)/18:1(11Z)) => PE(16:1(9Z)/18:1(11Z)) + Carbon dioxide; enzyme: Phosphatidylserine decarboxylase proenzyme, mitochondrial (psd-1)
7. Choline + Adenosine triphosphate => Adenosine diphosphate + Phosphorylcholine; enzyme: Putative choline kinase B3 (ckb-3)
8. Cytidine triphosphate + Phosphorylcholine => CDP-Choline + Pyrophosphate; enzyme: Putative choline-phosphate cytidylyltransferase (pcyt-1); EC 2.7.7.15
9. DG(16:1(9Z)/18:1(11Z)/0:0) + CDP-Choline => Cytidine monophosphate + Hydrogen Ion + PC(16:1(9Z)/18:1(11Z)); enzyme: Choline/EthanolaminePhosphoTransferase (cept-1)
10. L-Serine + PC(16:1(9Z)/18:1(11Z)) => PS(16:1(9Z)/18:1(11Z)) + Choline; enzyme: PhosphatidylSerine SYnthase (pssy-1); EC 2.7.8.-

## Proteins
PhosphatidylSerine SYnthase (pssy-1, Q09643); Phosphocholine CYtidylylTransferase (pcyt-2.1, X5LPX5); Putative choline-phosphate cytidylyltransferase (pcyt-1, P49583); Phosphatidylserine decarboxylase proenzyme, mitochondrial (psd-1, Q10949); Choline/EthanolaminePhosphoTransferase (cept-1, G5EC09); Putative choline kinase B3 (ckb-3, P46560)

## Metabolites
Adenosine diphosphate; Adenosine triphosphate; CDP-Choline; CDP-Ethanolamine; Carbon dioxide; Choline; Cytidine monophosphate; Cytidine triphosphate; DG(16:1(9Z)/18:1(11Z)/0:0); Ethanolamine; Hydrogen Ion; L-Serine; O-Phosphoethanolamine; PC(16:1(9Z)/18:1(11Z)); PE(16:1(9Z)/18:1(11Z)); PS(16:1(9Z)/18:1(11Z)); Phosphorylcholine; Pyrophosphate

## References
PMID 28978773, PMID 26121959, PMID 9851916, PMID 12758145

Pathway: Phosphatidylcholine/Phosphatidylethanolamine Biosynthesis PC(16:1(9Z)/18:1(11Z)) | PE(16:1(9Z)/18:1(11Z)) (SMP0100174, PW101201)